One subsystem of Ochrobactrum_SEED_model (davidarturolr/BCOM4102), a genome-scale metabolic model of an organism or community that the file does not name: 11 reactions and 9 genes.
The model file names no subsystems; reactions are grouped by the subsystem or pathway that their identifiers have in BiGG, VMH, KEGG or MetaCyc, so a group may be only a fragment of its pathway.

1. Nicotinamide amidohydrolase, EC 3.5.1.19, 3.5.1.4
   H2O + Nicotinamide -> NH3 + Niacin  (cytosol_0)
   Genes: fig|6666666.757262.peg.1876

2. Nicotinate D ribonucleotide diphosphate phosphoribosyltransferase, EC 2.4.2.11
   PPi + Nicotinate ribonucleotide <-> PRPP + Niacin  (cytosol_0)
   Genes: fig|6666666.757262.peg.443

3. Nicotinate nucleotide pyrophosphate phosphoribosyltransferase carboxylating, EC 2.4.2.19
   H+ + PRPP + Quinolinate -> CO2 + PPi + Nicotinate ribonucleotide  (cytosol_0)
   Genes: fig|6666666.757262.peg.670

4. ATP:nicotinamide-nucleotide adenylyltransferase, EC 2.7.7.1, 2.7.7.18
   ATP + Nicotinate ribonucleotide <-> PPi + Deamido-NAD  (cytosol_0)
   Genes: fig|6666666.757262.peg.2443 or fig|6666666.757262.peg.2443

5. Deamido-NAD+:L-glutamine amido-ligase (AMP-forming), EC 6.3.5.1
   H2O + ATP + L-Glutamine + Deamido-NAD -> NAD + PPi + AMP + L-Glutamate + 2 H+  (cytosol_0)
   Genes: fig|6666666.757262.peg.1501

6. deamido NAD plus ammonia ligase AMP forming, EC 6.3.1.5, 6.3.5.1
   ATP + NH3 + Deamido-NAD -> NAD + PPi + AMP + 2 H+  (cytosol_0)
   Genes: fig|6666666.757262.peg.1501

7. ATP:nicotinamide-nucleotide adenylyltransferase, EC 2.7.7.1, 2.7.7.18
   ATP + Nicotinamide ribonucleotide <-> NAD + PPi  (cytosol_0)
   Genes: fig|6666666.757262.peg.2443

8. NADPH:NAD+ oxidoreductase (B-specific), EC 1.6.1.1, 1.6.1.2, 1.6.1.3
   NAD + NADPH <-> NADH + NADP  (cytosol_0)
   Genes: fig|6666666.757262.peg.2122

9. ATP:NAD+ 2'-phosphotransferase, EC 2.7.1.23
   ATP + NAD <-> NADP + ADP + H+  (cytosol_0)
   Genes: fig|6666666.757262.peg.1341

10. L aspartate oxygen oxidoreductase, EC 1.4.3.16
   O2 + L-Aspartate -> H2O2 + H+ + Iminoaspartate  (cytosol_0)
   Genes: fig|6666666.757262.peg.669

11. glycerone phosphate iminosuccinate alkyltransferase cyclizing, EC 2.5.1.72
   Glycerone-phosphate + Iminoaspartate -> 2 H2O + Phosphate + Quinolinate  (cytosol_0)
   Genes: fig|6666666.757262.peg.668

Subsystem: Nicotinate and nicotinamide metabolism